One subsystem of Generated by homology with MetaCyc database (JunGeng/Microbiota-D3), a genome-scale metabolic model of Lactobacillus johnsonii ATCC 33200: 5 reactions and 8 genes.

reaction | equation | compartment | EC | gene rule | PMID
dihydroorotase;dihydrooratase | (S)-dihydroorotate + H2O <-> N-carbamoyl-L-aspartate + H+ | system | 3.5.2.3 | WP_004895027.1 | -
aspartate carbamoyltransferase;aspartate transcarbamylase | carbamoyl phosphate + L-aspartate <-> N-carbamoyl-L-aspartate + H+ + phosphate | system | 2.1.3.2 | WP_004895031.1 | -
carbamoyl phosphate synthase;carbamoyl-phosphate synthetase;carbamoyl phosphate synthetase;glutamine-dependent carbamoyl-phosphate synthase;carbamoyl-phosphate synthase (glutamine-hydrolysing) | 2 ATP + L-glutamine + hydrogencarbonate + H2O -> 2 ADP + carbamoyl phosphate + L-glutamate + 2 H+ + phosphate | system | 6.3.5.5 | WP_004894854.1 or WP_004894856.1 or WP_004895023.1 or WP_004895025.1 | -
orotidine-5'-phosphate decarboxylase;orotidine 5'-phosphate decarboxylase | orotidine 5'-phosphate + H+ -> CO2 + UMP | system | 4.1.1.23 | WP_004895039.1 | -
orotate phosphoribosyltransferase | orotidine 5'-phosphate + diphosphate <-> orotate + 5-phospho-alpha-D-ribose 1-diphosphate | system | 2.4.2.10 | WP_004895042.1 | -

Subsystem: UMP biosynthesis I